KBase model GCF_000212695.1: Glycerophospholipid metabolism
Organism: Cellulomonas fimi ATCC 484
73 reactions and 12 genes.
The model file names no subsystems; reactions are grouped by the subsystem or pathway that their identifiers have in BiGG, VMH, KEGG or MetaCyc, so a group may be only a fragment of its pathway.

1. Lysophospholipase L1 (2-acylglycerophosphoethanolamine, n-C16:1) (periplasm) (rxn08807_c0), EC 3.1.1.5
   H2O + 1-Acyl-sn-glycero-3-phosphoethanolamine hexadec-9-enoyl <=> H+ + Glycerophosphoethanolamine + hexadecenoate  (cytosol)
   Genes: CELF_RS02730 and CELF_RS17880

2. Lysophospholipase L2 (2-acylglycerophosphoethanolamine, n-C12:0) (rxn08838_c0), EC 3.1.1.5
   H2O + 2-Acyl-sn-glycero-3-phosphoethanolamine dodecanoyl <=> H+ + Glycerophosphoethanolamine + ddca  (cytosol)
   Genes: CELF_RS02730 and CELF_RS17880

3. Lysophospholipase L1 (2-acylglycerophosphoethanolamine, n-C18:1) (periplasm) (rxn08809_c0), EC 3.1.1.5
   H2O + L-2-Lysophosphatidylethanolamine <=> H+ + Glycerophosphoethanolamine + octadecenoate  (cytosol)
   Genes: CELF_RS02730 and CELF_RS17880

4. Lysophospholipase L2 (2-acylglycerophosphoethanolamine, n-C16:0) (rxn08841_c0), EC 3.1.1.5
   H2O + 2-Acyl-sn-glycero-3-phosphoethanolamine (n-C16:0) <=> H+ + Palmitate + Glycerophosphoethanolamine  (cytosol)
   Genes: CELF_RS02730 and CELF_RS17880

5. Lysophospholipase L1 (2-acylglycerophosphotidate, n-C16:0) (periplasm) (rxn08799_c0), EC 3.1.1.5
   H2O + 1-hexadecanoyl-sn-glycerol 3-phosphate <=> 2 H+ + Glycerol-3-phosphate + Palmitate  (cytosol)
   Genes: CELF_RS02730 and CELF_RS17880

6. Lysophospholipase L2 (2-acylglycerophosphotidate, n-C12:0) (rxn08817_c0), EC 3.1.1.5
   H2O + 2-dodecanoyl-sn-glycerol 3-phosphate <=> 2 H+ + Glycerol-3-phosphate + ddca  (cytosol)
   Genes: CELF_RS02730 and CELF_RS17880

7. Lysophospholipase L1 (2-acylglycerophosphotidate, n-C12:0) (periplasm) (rxn08796_c0), EC 3.1.1.5
   H2O + 1-dodecanoyl-sn-glycerol 3-phosphate <=> H+ + Glycerol-3-phosphate + ddca  (cytosol)
   Genes: CELF_RS02730 and CELF_RS17880

8. Lysophospholipase L2 (2-acylglycerophosphotidate, n-C18:1) (rxn08823_c0), EC 3.1.1.5
   H2O + 2-octadec-11-enoyl-sn-glycerol 3-phosphate <=> 2 H+ + Glycerol-3-phosphate + octadecenoate  (cytosol)
   Genes: CELF_RS02730 and CELF_RS17880

9. Lysophospholipase L1 (2-acylglycerophosphotidate, n-C18:1) (periplasm) (rxn08802_c0), EC 3.1.1.5
   H2O + 1-octadec-11-enoyl-sn-glycerol 3-phosphate <=> 2 H+ + Glycerol-3-phosphate + octadecenoate  (cytosol)
   Genes: CELF_RS02730 and CELF_RS17880

10. sn-Glycerol-3-phosphate:NADP+ 2-oxidoreductase (rxn00612_c0), EC 1.1.1.94
   NADP + Glycerol-3-phosphate <=> NADPH + H+ + Glycerone-phosphate  (cytosol)
   Genes: CELF_RS12375
   KEGG R00844

11. sn-Glycerol-3-phosphate:NAD+ 2-oxidoreductase (rxn00611_c0), EC 1.1.1.8, 1.1.1.94
   NAD + Glycerol-3-phosphate <=> NADH + H+ + Glycerone-phosphate  (cytosol)
   Genes: CELF_RS12375
   KEGG R00842

12. Phosphatidylglycerol synthase (n-C16:0) (rxn09111_c0), EC 2.7.8.5
   Glycerol-3-phosphate + CDP-1,2-dihexadecanoylglycerol <=> CMP + Phosphatidylglycerophosphate dihexadecanoyl  (cytosol)
   Genes: CELF_RS09760 and CELF_RS07850 and CELF_RS10305

13. Phosphatidylglycerol synthase (n-C18:1) (rxn09114_c0), EC 2.7.8.5
   Glycerol-3-phosphate + CDP-1,2-dioctadec-11-enoylglycerol <=> CMP + Phosphatidylglycerophosphate dioctadec-11-enoyl  (cytosol)
   Genes: CELF_RS09760 and CELF_RS07850 and CELF_RS10305

14. Lysophospholipase L2 (2-acylglycerophosphotidate, n-C18:0) (rxn08822_c0), EC 3.1.1.5
   H2O + 2-octadecanoyl-sn-glycerol 3-phosphate <=> 2 H+ + Glycerol-3-phosphate + ocdca  (cytosol)
   Genes: CELF_RS02730 and CELF_RS17880

15. Lysophospholipase L1 (2-acylglycerophosphotidate, n-C18:0) (periplasm) (rxn08801_c0), EC 3.1.1.5
   H2O + 1-octadecanoyl-sn-glycerol 3-phosphate <=> H+ + Glycerol-3-phosphate + ocdca  (cytosol)
   Genes: CELF_RS02730 and CELF_RS17880

16. Lysophospholipase L2 (2-acylglycerophosphotidate, n-C16:1) (rxn08821_c0), EC 3.1.1.5
   H2O + 2-hexadec-9-enoyl-sn-glycerol 3-phosphate <=> 2 H+ + Glycerol-3-phosphate + hexadecenoate  (cytosol)
   Genes: CELF_RS02730 and CELF_RS17880

17. Phosphatidylglycerol synthase (n-C18:0) (rxn09113_c0), EC 2.7.8.5
   Glycerol-3-phosphate + CDP-1,2-dioctadecanoylglycerol <=> CMP + Phosphatidylglycerophosphate dioctadecanoyl  (cytosol)
   Genes: CELF_RS09760 and CELF_RS07850 and CELF_RS10305

18. phosphatidylglycerol phosphate phosphatase (n-C18:0) (rxn09106_c0), EC 3.1.3.27
   H2O + Phosphatidylglycerophosphate dioctadecanoyl => Phosphate + H+ + Phosphatidylglycerol dioctadecanoyl  (cytosol)

19. Lysophospholipase L2 (2-acylglycerophosphotidate, n-C16:0) (rxn08820_c0), EC 3.1.1.5
   H2O + 2-hexadecanoyl-sn-glycerol 3-phosphate <=> 2 H+ + Glycerol-3-phosphate + Palmitate  (cytosol)
   Genes: CELF_RS02730 and CELF_RS17880

20. Phosphatidylglycerol synthase (n-C14:1) (rxn09110_c0), EC 2.7.8.5
   Glycerol-3-phosphate + CDP-1,2-ditetradec-7-enoylglycerol <=> CMP + Phosphatidylglycerophosphate ditetradec-7-enoyl  (cytosol)
   Genes: CELF_RS09760 and CELF_RS07850 and CELF_RS10305

21. sn-Glycero-3-phosphoethanolamine glycerophosphohydrolase (rxn01073_c0), EC 3.1.4.2, 3.1.4.46
   H2O + Glycerophosphoethanolamine <=> H+ + Glycerol-3-phosphate + Aminoethanol  (cytosol)
   Genes: CELF_RS06540
   KEGG R01470

22. CTP:sn-glycerol-3-phosphate cytidylyltransferase (rxn00621_c0), EC 2.7.7.39
   CTP + Glycerol-3-phosphate <=> PPi + CDPglycerol  (cytosol)
   Genes: CELF_RS15300
   KEGG R00856

23. Lysophospholipase L2 (2-acylglycerophosphotidate, n-C14:0) (rxn08818_c0), EC 3.1.1.5
   H2O + 2-tetradecanoyl-sn-glycerol 3-phosphate <=> 2 H+ + Glycerol-3-phosphate + Myristic acid  (cytosol)
   Genes: CELF_RS02730 and CELF_RS17880

24. Phosphatidylglycerol synthase (n-C14:0) (rxn09109_c0), EC 2.7.8.5
   Glycerol-3-phosphate + CDP-1,2-ditetradecanoylglycerol <=> CMP + Phosphatidylglycerophosphate ditetradecanoyl  (cytosol)
   Genes: CELF_RS09760 and CELF_RS07850 and CELF_RS10305

25. Lysophospholipase L1 (2-acylglycerophosphotidate, n-C16:1) (periplasm) (rxn08800_c0), EC 3.1.1.5
   H2O + 1-hexadec-9-enoyl-sn-glycerol 3-phosphate <=> 2 H+ + Glycerol-3-phosphate + hexadecenoate  (cytosol)
   Genes: CELF_RS02730 and CELF_RS17880

26. Lysophospholipase L1 (2-acylglycerophosphotidate, n-C14:0) (periplasm) (rxn08797_c0), EC 3.1.1.5
   H2O + 1-tetradecanoyl-sn-glycerol 3-phosphate <=> H+ + Glycerol-3-phosphate + Myristic acid  (cytosol)
   Genes: CELF_RS02730 and CELF_RS17880

27. Phosphatidylglycerol synthase (n-C12:0) (rxn09108_c0), EC 2.7.8.5
   Glycerol-3-phosphate + CDP-1,2-didodecanoylglycerol <=> CMP + Phosphatidylglycerophosphate didodecanoyl  (cytosol)
   Genes: CELF_RS09760 and CELF_RS07850 and CELF_RS10305

28. Phosphatidylglycerol synthase (n-C16:1) (rxn09112_c0), EC 2.7.8.5
   Glycerol-3-phosphate + CDP-1,2-dihexadec-9-enoylglycerol <=> CMP + Phosphatidylglycerophosphate dihexadec-9-enoyl  (cytosol)
   Genes: CELF_RS09760 and CELF_RS07850 and CELF_RS10305

29. Lysophospholipase L2 (2-acylglycerophosphoethanolamine, n-C14:0) (rxn08839_c0), EC 3.1.1.5
   H2O + 2-Acyl-sn-glycero-3-phosphoethanolamine tetradecanoyl <=> H+ + Glycerophosphoethanolamine + Myristic acid  (cytosol)
   Genes: CELF_RS02730 and CELF_RS17880

30. Lysophospholipase L2 (2-acylglycerophosphoethanolamine, n-C18:1) (rxn08844_c0), EC 3.1.1.5
   H2O + 2-Acyl-sn-glycero-3-phosphoethanolamine octadec-11-enoyl <=> H+ + Glycerophosphoethanolamine + octadecenoate  (cytosol)
   Genes: CELF_RS02730 and CELF_RS17880

31. Lysophospholipase L2 (2-acylglycerophosphoethanolamine, n-C18:0) (rxn08843_c0), EC 3.1.1.5
   H2O + 2-Acyl-sn-glycero-3-phosphoethanolamine (n-C18:0) <=> H+ + Glycerophosphoethanolamine + ocdca  (cytosol)
   Genes: CELF_RS02730 and CELF_RS17880

32. Lysophospholipase L1 (2-acylglycerophosphoethanolamine, n-C14:0) (periplasm) (rxn08804_c0), EC 3.1.1.5
   H2O + 1-Acyl-sn-glycero-3-phosphoethanolamine tetradecanoyl <=> H+ + Glycerophosphoethanolamine + Myristic acid  (cytosol)
   Genes: CELF_RS02730 and CELF_RS17880

33. Lysophospholipase L1 (2-acylglycerophosphoethanolamine, n-C12:0) (periplasm) (rxn08803_c0), EC 3.1.1.5
   H2O + 1-Acyl-sn-glycero-3-phosphoethanolamine dodecanoyl <=> H+ + Glycerophosphoethanolamine + ddca  (cytosol)
   Genes: CELF_RS02730 and CELF_RS17880

34. Lysophospholipase L1 (2-acylglycerophosphoethanolamine, n-C16:0) (periplasm) (rxn08806_c0), EC 3.1.1.5
   H2O + 1-Acyl-sn-glycero-3-phosphoethanolamine hexadecanoyl <=> H+ + Palmitate + Glycerophosphoethanolamine  (cytosol)
   Genes: CELF_RS02730 and CELF_RS17880

35. Lysophospholipase L1 (2-acylglycerophosphoglycerol, n-C16:0) (periplasm) (rxn08813_c0), EC 3.1.1.5
   H2O + 1-Acyl-sn-glycero-3-phosphoglycerol hexadecanoyl <=> H+ + Palmitate + Glycerophosphoglycerol  (cytosol)
   Genes: CELF_RS02730 and CELF_RS17880

36. Lysophospholipase L2 (2-acylglycerophosphoglycerol, n-C16:0) (rxn08848_c0), EC 3.1.1.5
   H2O + 2-Acyl-sn-glycero-3-phosphoglycerol hexadecanoyl <=> H+ + Palmitate + Glycerophosphoglycerol  (cytosol)
   Genes: CELF_RS02730 and CELF_RS17880

37. Glycerophosphodiester phosphodiesterase (Glycerophosphoglycerol) (rxn08669_c0), EC 3.1.4.46
   H2O + Glycerophosphoglycerol => H+ + Glycerol-3-phosphate + Glycerol  (cytosol)
   Genes: CELF_RS06540

38. Lysophospholipase L1 (2-acylglycerophosphoglycerol, n-C16:1) (periplasm) (rxn08814_c0), EC 3.1.1.5
   H2O + 1-Acyl-sn-glycero-3-phosphoglycerol hexadec-9-enoyl <=> H+ + Glycerophosphoglycerol + hexadecenoate  (cytosol)
   Genes: CELF_RS02730 and CELF_RS17880

39. Lysophospholipase L2 (2-acylglycerophosphoglycerol, n-C12:0) (rxn08845_c0), EC 3.1.1.5
   H2O + 2-Acyl-sn-glycero-3-phosphoglycerol dodecanoyl <=> H+ + ddca + Glycerophosphoglycerol  (cytosol)
   Genes: CELF_RS02730 and CELF_RS17880

40. Lysophospholipase L1 (2-acylglycerophosphoglycerol, n-C12:0) (periplasm) (rxn08810_c0), EC 3.1.1.5
   H2O + 1-Acyl-sn-glycero-3-phosphoglycerol dodecanoyl <=> H+ + ddca + Glycerophosphoglycerol  (cytosol)
   Genes: CELF_RS02730 and CELF_RS17880

41. Lysophospholipase L1 (2-acylglycerophosphoglycerol, n-C18:0) (periplasm) (rxn08815_c0), EC 3.1.1.5
   H2O + 1-Acyl-sn-glycero-3-phosphoglycerol octadecanoyl <=> H+ + ocdca + Glycerophosphoglycerol  (cytosol)
   Genes: CELF_RS02730 and CELF_RS17880

42. Lysophospholipase L2 (2-acylglycerophosphoglycerol, n-C18:0) (rxn08850_c0), EC 3.1.1.5
   H2O + 2-Acyl-sn-glycero-3-phosphoglycerol octadecanoyl <=> H+ + ocdca + Glycerophosphoglycerol  (cytosol)
   Genes: CELF_RS02730 and CELF_RS17880

43. Phospholipase A2 (phosphatidylethanolamine, n-C18:0) (periplasm) (rxn09156_c0), EC 3.1.1.4
   3 H+ + ocdca + L-2-Lysophosphatidylethanolamine => H2O + phosphatidylethanolamine dioctadecanoyl  (cytosol)

44. Lysophospholipase L1 (2-acylglycerophosphoglycerol, n-C14:1) (periplasm) (rxn08812_c0), EC 3.1.1.5
   H2O + 1-Acyl-sn-glycero-3-phosphoglycerol tetradec-7-enoyl <=> H+ + Glycerophosphoglycerol + tetradecenoate  (cytosol)
   Genes: CELF_RS02730 and CELF_RS17880

45. Lysophospholipase L2 (2-acylglycerophosphoglycerol, n-C14:0) (rxn08846_c0), EC 3.1.1.5
   H2O + 2-Acyl-sn-glycero-3-phosphoglycerol tetradecanoyl <=> H+ + Glycerophosphoglycerol + Myristic acid  (cytosol)
   Genes: CELF_RS02730 and CELF_RS17880

46. Lysophospholipase L2 (2-acylglycerophosphoglycerol, n-C18:1) (rxn08851_c0), EC 3.1.1.5
   H2O + 2-Acyl-sn-glycero-3-phosphoglycerol octadec-11-enoyl <=> H+ + Glycerophosphoglycerol + octadecenoate  (cytosol)
   Genes: CELF_RS02730 and CELF_RS17880

47. Lysophospholipase L1 (2-acylglycerophosphoglycerol, n-C14:0) (periplasm) (rxn08811_c0), EC 3.1.1.5
   H2O + 1-Acyl-sn-glycero-3-phosphoglycerol tetradecanoyl <=> H+ + Glycerophosphoglycerol + Myristic acid  (cytosol)
   Genes: CELF_RS02730 and CELF_RS17880

48. Lysophospholipase L1 (2-acylglycerophosphoglycerol, n-C18:1) (periplasm) (rxn08816_c0), EC 3.1.1.5
   H2O + 1-Acyl-sn-glycero-3-phosphoglycerol octadec-11-enoyl <=> H+ + Glycerophosphoglycerol + octadecenoate  (cytosol)
   Genes: CELF_RS02730 and CELF_RS17880

49. Lysophospholipase L2 (2-acylglycerophosphoglycerol, n-C16:1) (rxn08849_c0), EC 3.1.1.5
   H2O + 2-Acyl-sn-glycero-3-phosphoglycerol hexadec-9-enoyl <=> H+ + Glycerophosphoglycerol + hexadecenoate  (cytosol)
   Genes: CELF_RS02730 and CELF_RS17880

50. Lysophospholipase L2 (2-acylglycerophosphoethanolamine, n-C16:1) (rxn08842_c0), EC 3.1.1.5
   H2O + 2-Acyl-sn-glycero-3-phosphoethanolamine hexadec-9-enoyl <=> H+ + Glycerophosphoethanolamine + hexadecenoate  (cytosol)
   Genes: CELF_RS02730 and CELF_RS17880

51. Lysophospholipase L1 (2-acylglycerophosphoethanolamine, n-C14:1) (periplasm) (rxn08805_c0), EC 3.1.1.5
   H2O + 1-Acyl-sn-glycero-3-phosphoethanolamine tetradec-7-enoyl <=> H+ + Glycerophosphoethanolamine + tetradecenoate  (cytosol)
   Genes: CELF_RS02730 and CELF_RS17880

52. 1-tetradecanoyl-sn-glycerol 3-phosphate O-acyltransferase (n-C14:0) (rxn08084_c0), EC 2.3.1.51
   H+ + Myristoyl-ACP + 1-tetradecanoyl-sn-glycerol 3-phosphate => ACP + 1,2-ditetradecanoyl-sn-glycerol 3-phosphate  (cytosol)
   Genes: CELF_RS09520 and CELF_RS12380 and CELF_RS10975

53. CDP-diacylglycerol synthetase (n-C14:0) (rxn08307_c0), EC 2.7.7.41
   CTP + 1,2-ditetradecanoyl-sn-glycerol 3-phosphate <=> PPi + H+ + CDP-1,2-ditetradecanoylglycerol  (cytosol)
   Genes: CELF_RS07640

54. 1-tetradecanoyl-sn-glycerol 3-phosphate O-acyltransferase (n-C12:0) (rxn08083_c0), EC 2.3.1.51
   H+ + Dodecanoyl-ACP + 1-dodecanoyl-sn-glycerol 3-phosphate => ACP + 1,2-didodecanoyl-sn-glycerol 3-phosphate  (cytosol)
   Genes: CELF_RS09520 and CELF_RS12380 and CELF_RS10975

55. CDP-diacylglycerol synthetase (n-C12:0) (rxn08306_c0), EC 2.7.7.41
   CTP + 1,2-didodecanoyl-sn-glycerol 3-phosphate <=> PPi + H+ + CDP-1,2-didodecanoylglycerol  (cytosol)
   Genes: CELF_RS07640

56. sn-Glycero-3-phosphocholine glycerophosphohydrolase (rxn00758_c0), EC 3.1.4.2, 3.1.4.46
   H2O + Glycerophosphocholine => H+ + Glycerol-3-phosphate + Choline  (cytosol)
   Genes: CELF_RS06540
   KEGG R01030

57. 1-hexadecanoyl-sn-glycerol 3-phosphate O-acyltransferase (n-C16:0) (rxn08086_c0), EC 2.3.1.51
   H+ + Palmitoyl-ACP + 1-hexadecanoyl-sn-glycerol 3-phosphate => ACP + 1,2-dihexadecanoyl-sn-glycerol 3-phosphate  (cytosol)
   Genes: CELF_RS09520 and CELF_RS12380 and CELF_RS10975

58. CDP-diacylglycerol synthetase (n-C16:0) (rxn08309_c0), EC 2.7.7.41
   CTP + 1,2-dihexadecanoyl-sn-glycerol 3-phosphate <=> PPi + H+ + CDP-1,2-dihexadecanoylglycerol  (cytosol)
   Genes: CELF_RS07640

59. Lysophospholipase L1 (2-acylglycerophosphotidate, n-C14:1) (periplasm) (rxn08798_c0), EC 3.1.1.5
   H2O + 1-tetradec-7-enoyl-sn-glycerol 3-phosphate => 2 H+ + Glycerol-3-phosphate + tetradecenoate  (cytosol)
   Genes: CELF_RS02730 and CELF_RS17880

60. 1-tetradec-7-enoyl-sn-glycerol 3-phosphate O-acyltransferase (n-C14:1) (rxn08085_c0), EC 2.3.1.51
   H+ + Tetradecenoyl-ACP + 1-tetradec-7-enoyl-sn-glycerol 3-phosphate => ACP + 1,2-ditetradec-7-enoyl-sn-glycerol 3-phosphate  (cytosol)
   Genes: CELF_RS09520 and CELF_RS12380 and CELF_RS10975

61. CDP-diacylglycerol synthetase (n-C14:1) (rxn08308_c0), EC 2.7.7.41
   CTP + 1,2-ditetradec-7-enoyl-sn-glycerol 3-phosphate <=> PPi + H+ + CDP-1,2-ditetradec-7-enoylglycerol  (cytosol)
   Genes: CELF_RS07640

62. Lysophospholipase L2 (2-acylglycerophosphoglycerol, n-C14:1) (rxn08847_c0), EC 3.1.1.5
   H2O + 2-Acyl-sn-glycero-3-phosphoglycerol tetradec-7-enoyl => H+ + Glycerophosphoglycerol + tetradecenoate  (cytosol)
   Genes: CELF_RS02730 and CELF_RS17880

63. 1-octadec-7-enoyl-sn-glycerol 3-phosphate O-acyltransferase (n-C18:1) (rxn08089_c0), EC 2.3.1.51
   H+ + Octadecenoyl-ACP + 1-octadec-11-enoyl-sn-glycerol 3-phosphate => ACP + 1,2-dioctadec-11-enoyl-sn-glycerol 3-phosphate  (cytosol)
   Genes: CELF_RS09520 and CELF_RS12380 and CELF_RS10975

64. CDP-diacylglycerol synthetase (n-C18:1) (rxn08312_c0), EC 2.7.7.41
   CTP + 1,2-dioctadec-11-enoyl-sn-glycerol 3-phosphate <=> PPi + H+ + CDP-1,2-dioctadec-11-enoylglycerol  (cytosol)
   Genes: CELF_RS07640

65. Lysophospholipase L2 (2-acylglycerophosphoethanolamine, n-C14:1) (rxn08840_c0), EC 3.1.1.5
   H2O + 2-Acyl-sn-glycero-3-phosphoethanolamine tetradec-7-enoyl => H+ + Glycerophosphoethanolamine + tetradecenoate  (cytosol)
   Genes: CELF_RS02730 and CELF_RS17880

66. 1-octadecanoyl-sn-glycerol 3-phosphate O-acyltransferase (n-C18:0) (rxn08088_c0), EC 2.3.1.51
   2 H+ + Octadecanoyl-ACP + 1-octadecanoyl-sn-glycerol 3-phosphate => ACP + 1,2-dioctadecanoyl-sn-glycerol 3-phosphate  (cytosol)
   Genes: CELF_RS09520 and CELF_RS12380 and CELF_RS10975

67. CDP-diacylglycerol synthetase (n-C18:0) (rxn08311_c0), EC 2.7.7.41
   CTP + 1,2-dioctadecanoyl-sn-glycerol 3-phosphate <=> PPi + H+ + CDP-1,2-dioctadecanoylglycerol  (cytosol)
   Genes: CELF_RS07640

68. Phosphatidylserine syntase (n-C18:0) (rxn09210_c0), EC 2.7.8.8
   L-Serine + CDP-1,2-dioctadecanoylglycerol => CMP + 2 H+ + phosphatidylserine dioctadecanoyl  (cytosol)

69. Phosphatidylserine decarboxylase (n-C18:0) (rxn09202_c0), EC 4.1.1.65
   2 H+ + phosphatidylserine dioctadecanoyl => CO2 + phosphatidylethanolamine dioctadecanoyl  (cytosol)

70. 1-hexadec-7-enoyl-sn-glycerol 3-phosphate O-acyltransferase (n-C16:1) (rxn08087_c0), EC 2.3.1.51
   H+ + Hexadecenoyl-ACP + 1-hexadec-9-enoyl-sn-glycerol 3-phosphate => ACP + 1,2-dihexadec-9-enoyl-sn-glycerol 3-phosphate  (cytosol)
   Genes: CELF_RS09520 and CELF_RS12380 and CELF_RS10975

71. CDP-diacylglycerol synthetase (n-C16:1) (rxn08310_c0), EC 2.7.7.41
   CTP + 1,2-dihexadec-9-enoyl-sn-glycerol 3-phosphate <=> PPi + H+ + CDP-1,2-dihexadec-9-enoylglycerol  (cytosol)
   Genes: CELF_RS07640

72. Lysophospholipase L1 (2-acylglycerophosphoethanolamine, n-C18:0) (periplasm) (rxn08808_c0), EC 3.1.1.5
   H2O + H+ + L-2-Lysophosphatidylethanolamine => Glycerophosphoethanolamine + ocdca  (cytosol)
   Genes: CELF_RS02730 and CELF_RS17880

73. Lysophospholipase L2 (2-acylglycerophosphotidate, n-C14:1) (rxn08819_c0), EC 3.1.1.5
   H2O + 2-tetradec-7-enoyl-sn-glycerol 3-phosphate => 2 H+ + Glycerol-3-phosphate + tetradecenoate  (cytosol)
   Genes: CELF_RS02730 and CELF_RS17880